Reactions with no subsystem in Escherichia coli str. K-12 substr. W3110 (part 1 of 5)
Subsystem of Escherichia coli W3110 SEED model (ModelSEED/ProjectNotebooks), a genome-scale metabolic model of Escherichia coli str. K-12 substr. W3110. It holds 887 reactions and 630 genes.

reaction | equation | compartment | EC | gene rule | PMID
L-asparate transport via proton symport (3 H) | L-Aspartate [extracellular] + 3 H+ [extracellular] ⇌ L-Aspartate [cytosol] + 3 H+ [cytosol] | several | - | peg.3960 and peg.3975 | -
Aspartate-H+ symport | L-Aspartate [extracellular] + H+ [extracellular] ⇌ L-Aspartate [cytosol] + H+ [cytosol] | several | - | peg.3914 | -
aminopeptidase | H2O + gly-asp-L ⇌ Glycine + L-Aspartate | cytosol | 3.4.11.2 | (peg.164) or (peg.226) or (peg.2321) or (peg.2445) or (peg.4092) or (peg.4156) or (peg.795) or (peg.898) | -
Gly-Phe aminopeptidase | H2O + Gly-Phe ⇌ Glycine + L-Phenylalanine | cytosol | 3.4.11.2 | (peg.164) or (peg.226) or (peg.2321) or (peg.2445) or (peg.4092) or (peg.4156) or (peg.795) or (peg.898) | -
Protein synthesis (B. subtilis) | 0.4928 L-Glutamate + 0.7723 Glycine + 0.5051 L-Alanine + 0.6114 L-Lysine + 0.2801 L-Aspartate + 0.3653 L-Arginine + 0.4928 L-Glutamine + 0.4091 L-Serine + 0.2145 L-Methionine + 0.1028 L-Tryptophan + 0.3329 L-Phenylalanine + 0.2097 L-Tyrosine + 0.1073 L-Cysteine + 0.6555 L-Leucine + 0.1546 L-Histidine + 0.3041 L-Proline + 0.2801 L-Asparagine + 0.5807 L-Valine + 0.3526 L-Threonine + 0.5107 L-Isoleucine ⇌ Protein | cytosol | - | (peg.1051 and peg.1595 and peg.165 and peg.1669 and peg.1670 and peg.1672 and peg.1673 and peg.1675 and peg.1822 and peg.1832 and peg.184 and peg.191 and peg.2048 and peg.23 and peg.2333 and peg.2436 and peg.2523 and peg.2526 and peg.26 and peg.2600 and peg.2785 and peg.2951 and peg.3046 and peg.3064 and peg.3065 and peg.3108 and peg.3109 and peg.3169 and peg.3170 and peg.3171 and peg.3209 and peg.3426 and peg.3490 and peg.3491 and peg.3569 and peg.3570 and peg.3742 and peg.3784 and peg.3785 and peg.3839 and peg.4036 and peg.4038 and peg.4039 and peg.4090 and peg.509 and peg.627 and peg.859 and peg.896) or (peg.1051 and peg.1595 and peg.165 and peg.1669 and peg.1670 and peg.1672 and peg.1673 and peg.1675 and peg.1822 and peg.1832 and peg.184 and peg.191 and peg.2048 and peg.23 and peg.2333 and peg.2436 and peg.2523 and peg.2526 and peg.26 and peg.2600 and peg.2785 and peg.2951 and peg.3046 and peg.3064 and peg.3065 and peg.3108 and peg.3109 and peg.3169 and peg.3170 and peg.3171 and peg.3426 and peg.3490 and peg.3491 and peg.3569 and peg.3570 and peg.3742 and peg.3784 and peg.3785 and peg.3805 and peg.3806 and peg.3807 and peg.3808 and peg.3809 and peg.3810 and peg.3811 and peg.3812 and peg.3813 and peg.3814 and peg.3815 and peg.3816 and peg.3817 and peg.3818 and peg.3819 and peg.3820 and peg.3821 and peg.3822 and peg.3823 and peg.3824 and peg.3825 and peg.3827 and peg.3828 and peg.3829 and peg.3830 and peg.3832 and peg.3839 and peg.4036 and peg.4038 and peg.4039 and peg.4090 and peg.509 and peg.627 and peg.859 and peg.896) or (peg.1051 and peg.1595 and peg.165 and peg.1669 and peg.1670 and peg.1672 and peg.1673 and peg.1675 and peg.1822 and peg.1832 and peg.184 and peg.191 and peg.2048 and peg.23 and peg.2333 and peg.2436 and peg.2523 and peg.2526 and peg.26 and peg.2600 and peg.2951 and peg.3046 and peg.3064 and peg.3065 and peg.3108 and peg.3109 and peg.3169 and peg.3170 and peg.3171 and peg.3209 and peg.3426 and peg.3490 and peg.3491 and peg.3569 and peg.3570 and peg.3742 and peg.3784 and peg.3785 and peg.3839 and peg.3967 and peg.4036 and peg.4038 and peg.4039 and peg.4090 and peg.509 and peg.627 and peg.859 and peg.896) or (peg.1051 and peg.1595 and peg.165 and peg.1669 and peg.1670 and peg.1672 and peg.1673 and peg.1675 and peg.1822 and peg.1832 and peg.184 and peg.191 and peg.2048 and peg.23 and peg.2333 and peg.2436 and peg.2523 and peg.2526 and peg.26 and peg.2600 and peg.2951 and peg.3046 and peg.3064 and peg.3065 and peg.3108 and peg.3109 and peg.3169 and peg.3170 and peg.3171 and peg.3426 and peg.3490 and peg.3491 and peg.3569 and peg.3570 and peg.3742 and peg.3784 and peg.3785 and peg.3805 and peg.3806 and peg.3807 and peg.3808 and peg.3809 and peg.3810 and peg.3811 and peg.3812 and peg.3813 and peg.3814 and peg.3815 and peg.3816 and peg.3817 and peg.3818 and peg.3819 and peg.3820 and peg.3821 and peg.3822 and peg.3823 and peg.3824 and peg.3825 and peg.3827 and peg.3828 and peg.3829 and peg.3830 and peg.3832 and peg.3839 and peg.3967 and peg.4036 and peg.4038 and peg.4039 and peg.4090 and peg.509 and peg.627 and peg.859 and peg.896) | -
Biomass | 40 H2O + 40 ATP + 3.5966e-06 NAD + 3.21316e-06 NADP + 3.11643e-06 CoA + 1.35281e-05 PPi + 3.04081e-06 FAD + 9.67867e-06 Pyridoxal phosphate + 5.9673e-06 S-Adenosyl-L-methionine + 6.88137e-06 AMP + 4.329e-05 Mn2+ + 5.39898e-06 GDP + 3.663e-05 Zn2+ + 4.57875e-06 GTP + 7.39426e-06 CMP + 2.48016e-05 Sulfate + 4.96032e-06 CTP + 5.62873e-06 TPP + 3.77929e-05 Cu2+ + 5.95238e-05 Ca2+ + 5.37461e-06 Tetrahydrofolate + 5.93754e-06 CDP + 6.80272e-05 Cl- + 6.57722e-06 GMP + 4.03551e-05 Co2+ + 1.50789e-06 Calomide + 5.0551e-06 10-Formyltetrahydrofolate + 6.10501e-05 K+ + 6.33232e-06 Riboflavin + 9.92063e-05 Mg + 1.60875e-05 Spermidine + 5.20996e-06 5-Methyltetrahydrofolate + 6.76407e-05 Bactoprenyl diphosphate + 4.2517e-05 Fe2+ + 4.2517e-05 fe3 + 0.025 DNA + 0.05 mRNA + 0.5 Protein + 6.66933e-06 ACP + 3.39167e-06 2-Demethylmenaquinone 8 + 1.49844e-05 core oligosaccharide lipid A + 3.32535e-06 Menaquinone 8 + 1.11557e-05 phosphatidylethanolamine dioctadecanoyl + 1.0725e-05 Phosphatidylglycerol dioctadecanoyl + 3.27955e-06 Ubiquinone-8 + 3.15338e-05 Peptidoglycan polymer (n subunits) + 1.15902e-05 Diisoheptadecanoylphosphatidylethanolamine + 1.15902e-05 Dianteisoheptadecanoylphosphatidylethanolamine + 1.11259e-05 Diisoheptadecanoylphosphatidylglycerol + 1.11259e-05 Dianteisoheptadecanoylphosphatidylglycerol + 5.69995e-06 Stearoylcardiolipin (B. subtilis) + 5.92698e-06 Isoheptadecanoylcardiolipin (B. subtilis) + 5.92698e-06 Anteisoheptadecanoylcardiolipin (B. subtilis) → 40 ADP + 40 Phosphate + 40 H+ + 1.50789e-06 Dimethylbenzimidazole + 1.50789e-06 Cobinamide + Biomass + 6.66933e-06 apo-ACP + 3.15338e-05 Peptidoglycan polymer (n-1 subunits) | cytosol | - | BOF | -
Peptidoglycan subunit synthesis | Undecaprenyl-diphospho-N-acetylmuramoyl--N-acetylglucosamine-L-ala-D-glu-meso-2-6-diaminopimeloyl-D-ala-D-ala + Peptidoglycan polymer (n-1 subunits) ⇌ Bactoprenyl diphosphate + Peptidoglycan polymer (n subunits) | cytosol | - | (peg.146) or (peg.2441) or (peg.3730) | -
Gly-Cys aminopeptidase | H2O + Gly-Cys ⇌ Glycine + L-Cysteine | cytosol | 3.4.11.2 | (peg.164) or (peg.226) or (peg.2321) or (peg.2445) or (peg.4092) or (peg.4156) or (peg.795) or (peg.898) | -
aminopeptidase | H2O + gly-glu-L ⇌ L-Glutamate + Glycine | cytosol | - | (peg.164) or (peg.226) or (peg.2321) or (peg.2445) or (peg.4092) or (peg.4156) or (peg.795) or (peg.898) | -
GLUt4i | L-Glutamate [extracellular] + Na+ [extracellular] ⇌ L-Glutamate [cytosol] + Na+ [cytosol] | several | - | (peg.1684) or (peg.3475) | -
4-Aminobutanoate:2-oxoglutarate aminotransferase | 2-Oxoglutarate + GABA ⇌ L-Glutamate + 4-Oxobutanoate | cytosol | 2.6.1.19 | (peg.1264) or (peg.2571) | -
glutathione hydralase (periplasmic) | H2O + GSH ⇌ L-Glutamate + Cys-Gly | cytosol | 2.3.2.2 | peg.3681 | -
(5-Glutamyl)-peptide:amino-acid 5-glutamyltransferase | L-Glutamate + L-3-Cyanoalanine ⇌ H2O + gamma-Glutamyl-beta-cyanoalanine | cytosol | 2.3.2.2 | peg.3681 | -
aminopeptidase | H2O + ala-L-glu-L ⇌ L-Glutamate + L-Alanine | cytosol | - | (peg.164) or (peg.226) or (peg.2321) or (peg.2445) or (peg.4092) or (peg.4156) or (peg.795) or (peg.898) | -
L-Glutamate 1-carboxy-lyase | L-Glutamate + H+ → CO2 + GABA | cytosol | 4.1.1.15 | (peg.1452) or (peg.3612) | -
4-aminobutanal:NAD+ 1-oxidoreductase | H2O + NAD + 4-Aminobutanal ⇌ NADH + 2 H+ + GABA | cytosol | 1.2.1.3 | peg.1403 | -
4-aminobutyrate/glutamate antiport | L-Glutamate [extracellular] + GABA [cytosol] ⇌ L-Glutamate [cytosol] + GABA [extracellular] | several | - | peg.1451 | -
GLUt2 | L-Glutamate [extracellular] + H+ [extracellular] ⇌ L-Glutamate [cytosol] + H+ [cytosol] | several | - | peg.3914 | -
(5-Glutamyl)-peptide:amino-acid 5-glutamyltransferase | L-Glutamate + H+ + L-3-Cyanoalanine → H2O + CO2 + gamma-Glutamyl-3-aminopropiononitrile | cytosol | 2.3.2.2 | peg.3681 | -
4-Hydroxy-L-glutamate:2-oxoglutarate aminotransferase | 2-Oxoglutarate + 4-Hydroxy-L-glutamate ⇌ L-Glutamate + 4-Hydroxy-2-oxoglutarate | cytosol | 2.6.1.23 | peg.894 | -
10-Formyltetrahydrofolate:L-glutamate ligase (ADP-forming) | ATP + L-Glutamate + 10-Formyltetrahydrofolate → ADP + Phosphate + H+ + 10-Formyl-THF-L-glutamate | cytosol | 6.3.2.12 | peg.2251 | -
4-aminobutyrate transport in via proton symport | H+ [extracellular] + GABA [extracellular] ⇌ H+ [cytosol] + GABA [cytosol] | several | - | peg.2572 | -
aminopeptidase | H2O + H+ + met-L-ala-L ⇌ L-Alanine + L-Methionine | cytosol | - | (peg.164) or (peg.226) or (peg.2321) or (peg.2445) or (peg.4092) or (peg.4156) or (peg.795) or (peg.898) | -
aminopeptidase | H2O + ala-L-Thr-L ⇌ L-Alanine + L-Threonine | cytosol | 3.4.11.2 | (peg.164) or (peg.226) or (peg.2321) or (peg.2445) or (peg.4092) or (peg.4156) or (peg.795) or (peg.898) | -
aminopeptidase | H2O + Ala-His ⇌ L-Alanine + L-Histidine | cytosol | 3.4.11.2 | (peg.164) or (peg.226) or (peg.2321) or (peg.2445) or (peg.4092) or (peg.4156) or (peg.795) or (peg.898) | -
aminopeptidase | H2O + Ala-Gln ⇌ L-Alanine + L-Glutamine | cytosol | 3.4.11.2 | (peg.164) or (peg.226) or (peg.2321) or (peg.2445) or (peg.4092) or (peg.4156) or (peg.795) or (peg.898) | -
UDP-N-acetylmuramate:L-alanine ligase (ADP-forming) | ATP + L-Alanine + UDP-MurNAc → ADP + Phosphate + H+ + UDP-N-acetylmuramoyl-L-alanine | cytosol | 6.3.2.8 | peg.90 | -
UDP-N-acetylmuramoyl-L-alanine:D-glutamate ligase(ADP-forming) | ATP + D-Glutamate + UDP-N-acetylmuramoyl-L-alanine → ADP + Phosphate + H+ + UDP-N-acetylmuramoyl-L-alanyl-D-glutamate | cytosol | 6.3.2.9 | peg.87 | -
aminopeptidase | H2O + Ala-Leu ⇌ L-Alanine + L-Leucine | cytosol | 3.4.11.2 | (peg.164) or (peg.226) or (peg.2321) or (peg.2445) or (peg.4092) or (peg.4156) or (peg.795) or (peg.898) | -
aminopeptidase | H2O + L-alanylglycine ⇌ Glycine + L-Alanine | cytosol | 3.4.13.18 | (peg.164) or (peg.226) or (peg.2321) or (peg.2445) or (peg.4092) or (peg.4156) or (peg.795) or (peg.898) | -
aminopeptidase | H2O + gly-asn-L ⇌ Glycine + L-Asparagine | cytosol | 3.4.11.2 | (peg.164) or (peg.226) or (peg.2321) or (peg.2445) or (peg.4092) or (peg.4156) or (peg.795) or (peg.898) | -
Gly-Try aminopeptidase | H2O + Gly-Tyr ⇌ Glycine + L-Tyrosine | cytosol | 3.4.11.2 | (peg.164) or (peg.226) or (peg.2321) or (peg.2445) or (peg.4092) or (peg.4156) or (peg.795) or (peg.898) | -
glycine transport in/out via proton symport | Glycine [extracellular] + H+ [extracellular] ⇌ Glycine [cytosol] + H+ [cytosol] | several | 2.A.3.1.- | (peg.1756) or (peg.4044) or (peg.7) | -
Gly-Leu aminopeptidase | H2O + Gly-Leu ⇌ Glycine + L-Leucine | cytosol | 3.4.11.2 | (peg.164) or (peg.226) or (peg.2321) or (peg.2445) or (peg.4092) or (peg.4156) or (peg.795) or (peg.898) | -
aminopeptidase | H2O + Gly-Met ⇌ Glycine + L-Methionine | cytosol | 3.4.11.2 | (peg.164) or (peg.226) or (peg.2321) or (peg.2445) or (peg.4092) or (peg.4156) or (peg.795) or (peg.898) | -
membrane alanyl aminopeptidase | H2O + Cys-Gly ⇌ Glycine + L-Cysteine | cytosol | 3.4.11.2 | (peg.164) or (peg.226) or (peg.2321) or (peg.2445) or (peg.4092) or (peg.4156) or (peg.795) or (peg.898) | -
aminopeptidase | H2O + Gly-Gln ⇌ Glycine + L-Glutamine | cytosol | 3.4.13.18 | (peg.164) or (peg.226) or (peg.2321) or (peg.2445) or (peg.4092) or (peg.4156) or (peg.795) or (peg.898) | -
Carbon-dioxide:L-glutamine amido-ligase (ADP-forming, | H2O + 2 ATP + L-Glutamine + H2CO3 → 2 ADP + Phosphate + L-Glutamate + H+ + Carbamoylphosphate | cytosol | 6.3.5.5 | peg.32 and peg.33 | -
Carbamoyl-phosphate:L-aspartate carbamoyltransferase | L-Aspartate + Carbamoylphosphate → Phosphate + 2 H+ + N-Carbamoyl-L-aspartate | cytosol | 2.1.3.2 | peg.4078 and peg.4079 | -
(S)-Dihydroorotate amidohydrolase | H2O + S-Dihydroorotate ⇌ H+ + N-Carbamoyl-L-aspartate | cytosol | 3.5.2.3 | peg.1024 | -
Carbamoyl-phosphate:L-ornithine carbamoyltransferase | Ornithine + Carbamoylphosphate → Phosphate + 2 H+ + Citrulline | cytosol | 2.1.3.3 | GAP FILLING | -
L-Cysteine L-homocysteine-lyase (deaminating) | H2O + L-Cysteine → NH3 + Pyruvate + H2S | cytosol | 4.4.1.1 | peg.2895 | -
D-lactate dehydrogenase | D-Lactate + Ubiquinone-8 ⇌ Pyruvate + Ubiquinol-8 | cytosol | 1.1.2.4 | peg.2066 | -
L-Lactate dehydrogenase (ubiquinone) | L-Lactate + Ubiquinone-8 ⇌ Pyruvate + Ubiquinol-8 | cytosol | 1.1.2.3 | peg.3522 | -
Galactitol transport via PEP:Pyr PTS | Phosphoenolpyruvate [cytosol] + Dulcose [extracellular] ⇌ Pyruvate [cytosol] + Galactitol 1-phosphate [cytosol] | several | - | peg.2024 and peg.2025 and peg.2026 and peg.2028 | -
pyruvate oxidase | H2O + Pyruvate + Ubiquinone-8 → CO2 + Acetate + Ubiquinol-8 | cytosol | 1.2.2.2 | peg.838 | -
Acetoacetyl-CoA:acetate CoA-transferase | Acetate + Acetoacetyl-CoA ⇌ Acetyl-CoA + Acetoacetate | cytosol | 2.8.3.8 | peg.2156 and peg.2157 | -
(R)-3-Hydroxybutanoate:NAD+ oxidoreductase | NAD + (R)-3-Hydroxybutanoate ⇌ NADH + H+ + Acetoacetate | cytosol | 1.1.1.30 | peg.2639 | -
acetoacetate transport via proton symport | H+ [extracellular] + Acetoacetate [extracellular] ⇌ H+ [cytosol] + Acetoacetate [cytosol] | several | - | peg.2158 | -
acetate transport in/out via proton symport | Acetate [extracellular] + H+ [extracellular] ⇌ Acetate [cytosol] + H+ [cytosol] | several | 2.A.1.13.- | BIOLOG GAP FILLING | -
Glucose-phosphotransferase (PTS) system | D-Glucose [extracellular] + Phosphoenolpyruvate [cytosol] ⇌ Pyruvate [cytosol] + D-glucose-6-phosphate [cytosol] | several | 2.7.1.69 | (peg.1063 and peg.2347) or (peg.1578) | -
D-fructose transport via PEP:Pyr PTS | Phosphoenolpyruvate [cytosol] + D-Fructose [extracellular] ⇌ Pyruvate [cytosol] + D-fructose-1-phosphate [cytosol] | several | 2.7.1.69 | (peg.2100 and peg.2102) or (peg.3244 and peg.3245) | -
D-Amino acid dehydrogenase | H2O + FAD + D-Alanine ⇌ NH3 + Pyruvate + FADH2 | cytosol | 1.4.99.1 | peg.1150 | -
N-Acetyl-D-glucosamine transport via PEP:Pyr PTS | Phosphoenolpyruvate [cytosol] + N-Acetyl-D-glucosamine [extracellular] ⇌ Pyruvate [cytosol] + N-Acetyl-D-glucosamine 6-phosphate [cytosol] | several | - | peg.653 | -
salicin transport via PEP:Pyr PTS | Phosphoenolpyruvate [cytosol] + Salicin [extracellular] ⇌ Pyruvate [cytosol] + Salicin-6P [cytosol] | several | - | peg.3401 | -
trehalose transport via PEP:Pyr PTS | Phosphoenolpyruvate [cytosol] + TRHL [extracellular] ⇌ Pyruvate [cytosol] + Trehalose 6-phosphate [cytosol] | several | 2.7.1.69 | peg.4074 | -
D-mannose transport via PEP:Pyr PTS | Phosphoenolpyruvate [cytosol] + D-Mannose [extracellular] ⇌ Pyruvate [cytosol] + D-mannose-6-phosphate [cytosol] | several | 2.7.1.69 | peg.1772 and peg.1773 and peg.1774 | -
sucrose transport via PEP:Pyr PTS | Phosphoenolpyruvate [cytosol] + Sucrose [extracellular] ⇌ Pyruvate [cytosol] + 6-Phosphosucrose [cytosol] | several | - | peg.2359 | -
rxn02346 | Pyruvate + Tartronate semialdehyde ⇌ 2-Dehydro-3-deoxy-D-glucarate | cytosol | 4.1.2.20 | peg.3008 | -
mannitol transport via PEP:Pyr PTS | Phosphoenolpyruvate [cytosol] + D-Mannitol [extracellular] ⇌ Pyruvate [cytosol] + D-mannitol-1-phosphate [cytosol] | several | 2.7.1.69 | peg.3529 | -
maltose transport via PEP:Pyr PTS | Phosphoenolpyruvate [cytosol] + Maltose [extracellular] ⇌ Pyruvate [cytosol] + maltose-6-phosphate [cytosol] | several | - | (peg.1578) or (peg.3873) | -
arbutin transport via PEP:Pyr PTS | Phosphoenolpyruvate [cytosol] + Ursin [extracellular] ⇌ Pyruvate [cytosol] + Arbutin-6P [cytosol] | several | 2.7.1.69 | peg.3401 | -
D-sorbitol transport via PEP:Pyr PTS | Phosphoenolpyruvate [cytosol] + Sorbitol [extracellular] ⇌ Pyruvate [cytosol] + Sorbitol 6-phosphate [cytosol] | several | - | peg.2605 and peg.2606 and peg.2607 | -
Pyruvate transport via proton symport | Pyruvate [extracellular] + H+ [extracellular] ⇌ Pyruvate [cytosol] + H+ [cytosol] | several | - | BIOLOG GAP FILLING | -
Arbutin 6-phosphate glucohydrolase | H2O + Arbutin-6P ⇌ D-glucose-6-phosphate + Quinol | cytosol | 3.2.1.86 | peg.3402 | -
Glucose-6-phosphate transport via phosphate antiport | 2 Phosphate [cytosol] + D-glucose-6-phosphate [extracellular] ⇌ 2 Phosphate [extracellular] + D-glucose-6-phosphate [cytosol] | several | - | peg.3462 | -
alpha-D-Glucose 6-phosphate ketol-isomerase | D-glucose-6-phosphate ⇌ beta-D-Glucose 6-phosphate | cytosol | 5.1.3.15 | peg.3862 | -
Salicin 6-phosphate glucohydrolase | H2O + Salicin-6P ⇌ D-glucose-6-phosphate + Saligenin | cytosol | 3.2.1.86 | peg.3402 | -
6-Phospho-beta-D-glucosyl-(1,4)-D-gluxose glucohydrolase | H2O + cellobiose 6-phoshate ⇌ D-Glucose + D-glucose-6-phosphate | cytosol | 3.2.1.86 | peg.3402 | -
xylose isomerase | D-Glucose ⇌ D-Fructose | cytosol | 5.3.1.5 | peg.3563 | -
Mannose-6-phosphate transport via phosphate antiport | 2 Phosphate [cytosol] + D-mannose-6-phosphate [extracellular] ⇌ 2 Phosphate [extracellular] + D-mannose-6-phosphate [cytosol] | several | - | peg.3462 | -
D-Fructose 1-phosphate D-glyceraldehyde-3-phosphate-lyase | D-fructose-1-phosphate ⇌ Glycerone-phosphate + D-Glyceraldehyde | cytosol | 4.1.2.13 | peg.2819 | -
Glycerone phosphate phosphohydrolase (alkaline optimum) | H2O + Glycerone-phosphate → Phosphate + H+ + Glycerone | cytosol | 3.1.3.1 | peg.370 | -
Glycerone transport via proton symport | H+ [extracellular] + Glycerone [extracellular] ⇌ H+ [cytosol] + Glycerone [cytosol] | several | - | BIOLOG GAP FILLING | -
thiazole phosphate synthesis | ATP + L-Tyrosine + L-Cysteine + 1-deoxy-D-xylulose5-phosphate → H2O + CO2 + PPi + AMP + L-Alanine + 4-Methyl-5--2-phosphoethyl-thiazole + 4-Hydroxy-benzylalcohol | cytosol | - | (peg.1636 and peg.3162 and peg.3163 and peg.3164 and peg.3165 and peg.409) or (peg.2452 and peg.3162 and peg.3163 and peg.3164 and peg.3165 and peg.409) or (peg.2712 and peg.3162 and peg.3163 and peg.3164 and peg.3165 and peg.409) | -
aminopeptidase | H2O + ala-L-asp-L ⇌ L-Alanine + L-Aspartate | cytosol | 3.4.11.2 | (peg.164) or (peg.226) or (peg.2321) or (peg.2445) or (peg.4092) or (peg.4156) or (peg.795) or (peg.898) | -
L-alanine transport in via proton symport | L-Alanine [extracellular] + H+ [extracellular] ⇌ L-Alanine [cytosol] + H+ [cytosol] | several | - | peg.7 | -
L-Aspartic acid:oxygen oxidoreductase (deaminating) | H2O + O2 + L-Aspartate → NH3 + H2O2 + Oxaloacetate | cytosol | 1.4.3.2 | peg.2496 | -
Malate dehydrogenase (ubiquinone 8 as acceptor) | L-Malate + Ubiquinone-8 ⇌ Oxaloacetate + Ubiquinol-8 | cytosol | 1.1.99.16 | peg.2142 | -
transport of 4-hydroxybenzyl alcohol [extraorganism-cytosol](passive) | 4-Hydroxy-benzylalcohol [extracellular] ⇌ 4-Hydroxy-benzylalcohol [cytosol] | several | - | GAP FILLING | -
L-cysteine reversible transport via proton symport | H+ [extracellular] + L-Cysteine [extracellular] ⇌ H+ [cytosol] + L-Cysteine [cytosol] | several | - | BIOLOG GAP FILLING | -
L-methionine:oxidized-thioredoxin S-oxidoreductase | H2O + L-Methionine + trdox ⇌ L-Methionine S-oxide + trdrd | cytosol | 1.8.4.13 | peg.4055 | -
Ribonucleotide reductase: GTP | GTP + trdrd → H2O + dGTP + trdox | cytosol | 1.17.4.2 | peg.4072 | -
dGTP:uridine 5'-phosphotransferase | dGTP + Uridine ⇌ UMP + dGDP | cytosol | 2.7.1.48 | peg.2002 | -
dCTP:uridine 5'-phosphotransferase | Uridine + dCTP ⇌ UMP + dCDP | cytosol | 2.7.1.48 | peg.2002 | -
ITP:uridine 5'-phosphotransferase | ITP + Uridine ⇌ IDP + UMP | cytosol | 2.7.1.48 | peg.2002 | -
ITP:cytidine 5'-phosphotransferase | ITP + Cytidine ⇌ CMP + IDP | cytosol | 2.7.1.48 | peg.876 | -
UTP:uridine 5'-phosphotransferase | UTP + Uridine ⇌ UDP + UMP | cytosol | 2.7.1.48 | peg.2002 | -
UDPMurAc(oyl-L-Ala-D-gamma-Glu-L-Lys-D-Ala-D-Ala):undecaprenyl- | Undecaprenylphosphate + UDP-N-acetylmuramoyl-L-alanyl-D-glutamyl-6-carboxy-L-lysyl-D-alanyl- D-alanine ⇌ UMP + Undecaprenyl-diphospho-N-acetylmuramoyl-L-alanyl-D-glutamyl-meso-2-6-diaminopimeloyl-D-alanyl-D-alanine | cytosol | 2.7.8.13 | peg.86 | -
dUTP:uridine 5'-phosphotransferase | Uridine + dUTP ⇌ UMP + dUDP | cytosol | 2.7.1.48 | peg.2002 | -
dATP:uridine 5'-phosphotransferase | dATP + Uridine ⇌ UMP + dADP | cytosol | 2.7.1.48 | peg.2002 | -
ATP:nucleoside-phosphate phosphotransferase | ATP + UMP ⇌ ADP + UDP | cytosol | 2.7.4.4 | peg.167 | -
UDPMurAc(oyl-L-Ala-D-gamma-Glu-L-Lys-D-Ala-D-Ala):undecaprenyl- | Undecaprenylphosphate + UDPMurAc(oyl-L-Ala-D-gamma-Glu-L-Lys-D-Ala-D-Ala) ⇌ UMP + MurAc(oyl-L-Ala-D-gamma-Glu-L-Lys-D-Ala-D-Ala)-diphospho- undecaprenol | cytosol | 2.7.8.13 | peg.86 | -
dTTP:uridine 5'-phosphotransferase | Uridine + TTP ⇌ UMP + dTDP | cytosol | 2.7.1.48 | peg.2002 | -
ATP:uridine 5'-phosphotransferase | ATP + Uridine ⇌ ADP + UMP | cytosol | 2.7.1.48 | peg.2002 | -
UDP-N-acetylglucosamine:undecaprenylphosphate N-acetylglucosamine -1-phosphate transferase | UDP-N-acetylglucosamine + Undecaprenylphosphate ⇌ UMP + Undecaprenyl diphospho N-acetyl-glucosamine | cytosol | 2.7.8.33 | peg.3349 | -
GTP:uridine 5'-phosphotransferase | GTP + Uridine ⇌ GDP + UMP | cytosol | 2.7.1.48 | peg.2002 | -
UMP transport in via proton symport | H+ [extracellular] + UMP [extracellular] ⇌ H+ [cytosol] + UMP [cytosol] | several | - | BIOLOG GAP FILLING | -
rhamnosyltransferase I (LPS core biosynthesis) | dTDP-rhamnose + kdo-phospho-heptosyl-phospho-heptosyl-heptosyl-kdo2-lipidA ⇌ dTDP + inner core oligosaccharide lipid A | cytosol | - | peg.3498 | -
NAD kinase (dTTP) | NAD + TTP ⇌ NADP + dTDP | cytosol | 2.7.1.23 | peg.2531 | -
dTTP:cytidine 5'-phosphotransferase | TTP + Cytidine ⇌ CMP + dTDP | cytosol | 2.7.1.48 | peg.2002 | -
glucosyltransferase I (LPS core synthesis) | UDP-glucose + inner core oligosaccharide lipid A ⇌ UDP + glucosyl-inner core oligosaccharide lipid A | cytosol | 2.4.1.- | peg.3496 | -
galactosyltransferase I (LPS core synthesis) | UDP-glucose + glucosyl-inner core oligosaccharide lipid A ⇌ UDP + galactosyl-glucosyl-inner core oligosaccharide lipid A | cytosol | 2.4.1.- | peg.3499 | -
glucosyltransferase II (LPS core synthesis) | UDP-glucose + galactosyl-glucosyl-inner core oligosaccharide lipid A ⇌ UDP + glucosyl-galactosyl-glucosyl-inner core oligosaccharide lipid A | cytosol | 2.4.1.- | peg.3500 | -
glucosyltransferase III (LPS core synthesis) | UDP-glucose + glucosyl-galactosyl-glucosyl-inner core oligosaccharide lipid A ⇌ UDP + glucosyl-glucosyl-galactosyl-glucosyl-inner core oligosaccharide lipid A | cytosol | 2.4.1.- | INITIAL GAP FILLING | -
heptosyltransferase IV (LPS core synthesis) | ADP-L-glycero-D-manno-heptose + glucosyl-glucosyl-galactosyl-glucosyl-inner core oligosaccharide lipid A ⇌ ADP + core oligosaccharide lipid A | cytosol | 2.4.1.56 | peg.3504 | -
UDP-N-acetylglucosamine-N-acetylmuramyl-(pentapeptide)pyrophosphoryl-undecaprenol N-acetylglucosamine transferase | UDP-N-acetylglucosamine + MurAc(oyl-L-Ala-D-gamma-Glu-L-Lys-D-Ala-D-Ala)-diphospho- undecaprenol ⇌ UDP + Undecaprenyl-diphospho-N-acetylmuramoyl-(N-acetylglucosamine)-L-alanyl-gamma-D-glutamyl-L-lysyl-D-alanyl-D-alanine | cytosol | 2.4.1.227 | peg.89 | -
Undecaprenyl-diphospho-N-acetylmuramoyl-(N-acetylglucosamine)- | ATP + NH3 + Undecaprenyl-diphospho-N-acetylmuramoyl-(N-acetylglucosamine)-L-alanyl-gamma-D-glutamyl-L-lysyl-D-alanyl-D-alanine → ADP + Phosphate + H+ + Undecaprenyl-diphospho-N-acetylmuramoyl-(N-acetylglucosamine)-L-alanyl-D-isoglutaminyl-L-lysyl-D-alanyl-D-alanine | cytosol | 6.3.1.2 | peg.3274 | -
guanylate kinase (GMP:dATP) | dATP + GMP ⇌ GDP + dADP | cytosol | 2.7.4.8 | (peg.3480) or (peg.3932) | -
dATP:cytidine 5'-phosphotransferase | dATP + Cytidine ⇌ CMP + dADP | cytosol | 2.7.1.48 | peg.2002 | -
ATP:nucleoside-diphosphate phosphatransferase | ATP + dADP ⇌ ADP + dATP | cytosol | 2.7.4.6 | peg.2440 | -
DNA synthesis | 0.884 dATP + 0.6692 dGTP + 0.6684 dCTP + 0.8807 TTP ⇌ 3.1023 PPi + DNA | cytosol | - | (peg.1061 and peg.1236 and peg.180 and peg.2164 and peg.2341 and peg.2418 and peg.2905 and peg.2916 and peg.2952 and peg.3210 and peg.3322 and peg.3896 and peg.455 and peg.625) or (peg.1061 and peg.1236 and peg.180 and peg.2164 and peg.2341 and peg.2905 and peg.2916 and peg.2952 and peg.3210 and peg.3322 and peg.3427 and peg.3428 and peg.3430 and peg.3896 and peg.455 and peg.625) | -
dUTP:cytidine 5'-phosphotransferase | dUTP + Cytidine ⇌ CMP + dUDP | cytosol | 2.7.1.48 | peg.2002 | -
ATP:dTMP phosphotransferase | ATP + dUMP ⇌ ADP + dUDP | cytosol | 2.7.4.4 | peg.167 | -
UDP-N-acetylglucosamine-N-acetylmuramyl-(pentapeptide)pyrophosphoryl-undecaprenol N-acetylglucosamine transferase | UDP-N-acetylglucosamine + Undecaprenyl-diphospho-N-acetylmuramoyl-L-alanyl-D-glutamyl-meso-2-6-diaminopimeloyl-D-alanyl-D-alanine ⇌ UDP + Undecaprenyl-diphospho-N-acetylmuramoyl--N-acetylglucosamine-L-ala-D-glu-meso-2-6-diaminopimeloyl-D-ala-D-ala | cytosol | 2.4.1.227 | peg.89 | -
Undecaprenyl-diphospho-N-acetylmuramoyl-(N-acetylglucosamine)- | ATP + NH3 + Undecaprenyl-diphospho-N-acetylmuramoyl--N-acetylglucosamine-L-ala-D-glu-meso-2-6-diaminopimeloyl-D-ala-D-ala → ADP + Phosphate + H+ + Undecaprenyl-diphospho-N-acetylmuramoyl-(N-acetylglucosamine)-L-alanyl-D-glutaminyl-meso-2,6-diaminopimeloyl-D-alanyl-D-alanine | cytosol | 6.3.1.2 | peg.3274 | -
dCTP:cytidine 5'-phosphotransferase | dCTP + Cytidine ⇌ CMP + dCDP | cytosol | 2.7.1.48 | peg.2002 | -
ATP:nucleoside-diphosphate phosphatransferase | ATP + dGDP ⇌ ADP + dGTP | cytosol | 2.7.4.6 | peg.2440 | -
dGTP:cytidine 5'-phosphotransferase | dGTP + Cytidine ⇌ CMP + dGDP | cytosol | 2.7.1.48 | peg.2002 | -
2'-Deoxycytidine diphosphate:oxidized-thioredoxin 2'-oxidoreductase | CDP + trdrd → H2O + dCDP + trdox | cytosol | 1.17.4.1 | (peg.2167 and peg.2168) or (peg.2583 and peg.2584 and peg.2585) | -
Ribonucleotide reductase: ATP | ATP + trdrd → H2O + dATP + trdox | cytosol | 1.17.4.2 | peg.4072 | -
Ribonucleotide reductase: CTP | CTP + trdrd → H2O + dCTP + trdox | cytosol | 1.17.4.2 | peg.4072 | -
Ribonucleotide reductase: GDP | GDP + trdrd → H2O + dGDP + trdox | cytosol | 1.17.4.1 | (peg.2167 and peg.2168) or (peg.2583 and peg.2584 and peg.2585) | -
Ribonucleotide reductase: ADP | ADP + trdrd → H2O + dADP + trdox | cytosol | 1.17.4.1 | (peg.2167 and peg.2168) or (peg.2583 and peg.2584 and peg.2585) | -
APSPTi | APS + trdrd → AMP + Sulfite + trdox | cytosol | 1.8.4.10 | peg.2665 | -
2'-Deoxyuridine 5'-diphosphate:oxidized-thioredoxin | UDP + trdrd → H2O + dUDP + trdox | cytosol | 1.17.4.1 | (peg.2167 and peg.2168) or (peg.2583 and peg.2584 and peg.2585) | -
Ribonucleotide reductase: UTP | UTP + trdrd → H2O + dUTP + trdox | cytosol | 1.17.4.2 | peg.4072 | -
hydrogen peroxide reductase (thioredoxin) | H2O2 + trdrd → 2 H2O + trdox | cytosol | 1.11.1.- | peg.3352 | -
Branched chain amino acid:H+ symporter (Leucine) | H+ [extracellular] + L-Leucine [extracellular] ⇌ H+ [cytosol] + L-Leucine [cytosol] | several | - | peg.387 | -
TYRt6 | H+ [extracellular] + L-Tyrosine [extracellular] ⇌ H+ [cytosol] + L-Tyrosine [cytosol] | several | 2.A.3.1.- | (peg.109) or (peg.1861) | -
L-asparagine transport in via proton symport | H+ [extracellular] + L-Asparagine [extracellular] ⇌ H+ [cytosol] + L-Asparagine [cytosol] | several | - | BIOLOG GAP FILLING | -
THRt2 | H+ [extracellular] + L-Threonine [extracellular] ⇌ H+ [cytosol] + L-Threonine [cytosol] | several | - | peg.3000 | -
Succinate-semialdehyde:NADP+ oxidoreductase | H2O + NADP + 4-Oxobutanoate ⇌ NADPH + Succinate + 2 H+ | cytosol | 1.2.1.16 | (peg.1482) or (peg.2570) | -
rxn04713 | Succinyl-CoA + Naphthyl-2-methyl-succinic acid ⇌ Succinate + Naphthyl-2-methyl-succinyl-CoA | cytosol | 2.8.3.- | peg.2156 and peg.2157 | -
fumarate reductase | Fumarate + Menaquinol 8 ⇌ Succinate + Menaquinone 8 | cytosol | 1.3.99.1 | (peg.3990 and peg.3991 and peg.3992 and peg.3993) or (peg.3990 and peg.3991 and peg.3992 and peg.3993 and peg.695 and peg.696 and peg.697 and peg.698) or (peg.695 and peg.696 and peg.697 and peg.698) | -
succinate transporter in/out via proton symport | Succinate [extracellular] + H+ [extracellular] ⇌ Succinate [cytosol] + H+ [cytosol] | several | 2.A.56.-.- | peg.604 and peg.606 | -
Succintate transport via proton symport (3 H) | Succinate [extracellular] + 3 H+ [extracellular] ⇌ Succinate [cytosol] + 3 H+ [cytosol] | several | - | peg.3960 and peg.3975 | -
Citrate transport via succinate antiport | Succinate [cytosol] + Citrate [extracellular] ⇌ Succinate [extracellular] + Citrate [cytosol] | several | - | (peg.2949) or (peg.595) | -
succinate transport via proton symport (2 H) | Succinate [extracellular] + 2 H+ [extracellular] ⇌ Succinate [cytosol] + 2 H+ [cytosol] | several | - | peg.3601 | -
fumarate reductase | Fumarate + 2-Demethylmenaquinol 8 ⇌ Succinate + 2-Demethylmenaquinone 8 | cytosol | 1.3.99.1 | (peg.3990 and peg.3991 and peg.3992 and peg.3993) or (peg.3990 and peg.3991 and peg.3992 and peg.3993 and peg.695 and peg.696 and peg.697 and peg.698) or (peg.695 and peg.696 and peg.697 and peg.698) | -
Succinate-semialdehyde:NAD+ oxidoreductase | H2O + NAD + 4-Oxobutanoate ⇌ NADH + Succinate + 2 H+ | cytosol | 1.2.1.16 | peg.1482 | -
succinate dehydrogenase (irreversible) | Succinate + Ubiquinone-8 ⇌ Fumarate + Ubiquinol-8 | cytosol | 1.3.99.1 | (peg.3990 and peg.3991 and peg.3992 and peg.3993) or (peg.3990 and peg.3991 and peg.3992 and peg.3993 and peg.695 and peg.696 and peg.697 and peg.698) or (peg.695 and peg.696 and peg.697 and peg.698) | -
fumarate transport in/out via proton symport | H+ [extracellular] + Fumarate [extracellular] ⇌ H+ [cytosol] + Fumarate [cytosol] | several | 2.A.56.-.- | peg.604 and peg.606 | -
Fumarate transport via proton symport (2 H) | 2 H+ [extracellular] + Fumarate [extracellular] ⇌ 2 H+ [cytosol] + Fumarate [cytosol] | several | - | peg.3601 | -
protoporphyrinogen oxidase (anaerobic) | 3 Fumarate + ProtoporphyrinogenIX ⇌ 3 Succinate + Protoporphyrin | cytosol | 1.3.3.4 | peg.3288 | -
NADH dehydrogenase (demethylmenaquinone-8 & 0 protons) | NADH + H+ + 2-Demethylmenaquinone 8 → NAD + 2-Demethylmenaquinol 8 | cytosol | 1.6.5.3 | peg.1071 | -
Trimethylamine N-oxide reductase (demethylmenaquinol 8) | H+ [extracellular] + (CH3)3NO [extracellular] + 2-Demethylmenaquinol 8 [cytosol] ⇌ H2O [extracellular] + (CH3)3N [extracellular] + 2-Demethylmenaquinone 8 [cytosol] | several | - | (peg.1828 and peg.1829) or (peg.963 and peg.964) | -
Trimethylamine N-oxide reductase (menaquinol 8) | H+ [extracellular] + (CH3)3NO [extracellular] + Menaquinol 8 [cytosol] ⇌ H2O [extracellular] + (CH3)3N [extracellular] + Menaquinone 8 [cytosol] | several | - | (peg.1828 and peg.1829) or (peg.963 and peg.964) | -
NADH dehydrogenase (menaquinone-8 & 0 protons) | NADH + H+ + Menaquinone 8 → NAD + Menaquinol 8 | cytosol | 1.6.5.3 | peg.1071 | -
cytochrome oxidase bd (menaquinol-8: 2 protons) | 0.5 O2 [cytosol] + 2 H+ [cytosol] + Menaquinol 8 [cytosol] → H2O [cytosol] + 2 H+ [extracellular] + Menaquinone 8 [cytosol] | several | - | (peg.415 and peg.416 and peg.417 and peg.418) or (peg.695) or (peg.706 and peg.707) or (peg.943 and peg.944) | -
Nitrate reductase (Menaquinol-8) | 2 H+ [cytosol] + Nitrate [cytosol] + Menaquinol 8 [cytosol] ⇌ H2O [cytosol] + 2 H+ [extracellular] + Nitrite [cytosol] + Menaquinone 8 [cytosol] | several | - | (peg.1188 and peg.1189 and peg.1190 and peg.1191) or (peg.1424 and peg.1425 and peg.1426 and peg.1427) or (peg.2138) or (peg.3760) | -
ammonium-hydroxide:NAD(P)+ oxidoreductase | 3 NADPH + 5 H+ + Nitrite → 2 H2O + 3 NADP + NH3 | cytosol | 1.7.1.4 | peg.3759 and peg.3760 | -
ammonia:ferricytochrome-c oxidoreductase | 2 H2O + NH3 + 6 Cytochrome c3+ ⇌ 8 H+ + Nitrite + 6 Cytochrome c2+ | cytosol | 1.7.2.2 | peg.3907 | -
ammonium-hydroxide:NADP+ oxidoreductase | 3 NADH + 5 H+ + Nitrite → 2 H2O + 3 NAD + NH3 | cytosol | 1.7.1.4 | peg.3759 and peg.3760 | -
Nitrate reductase (Ubiquinol-8) | 2 H+ [cytosol] + Nitrate [cytosol] + Ubiquinol-8 [cytosol] ⇌ H2O [cytosol] + 2 H+ [extracellular] + Nitrite [cytosol] + Ubiquinone-8 [cytosol] | several | 1.7.99.4 | (peg.1188 and peg.1189 and peg.1190 and peg.1191) or (peg.1424 and peg.1425 and peg.1426 and peg.1427) or (peg.2134 and peg.2135 and peg.2136 and peg.2137 and peg.2138) | -
nitrite transport in via proton symport | H+ [extracellular] + Nitrite [extracellular] ⇌ H+ [cytosol] + Nitrite [cytosol] | several | - | (peg.1187) or (peg.1428) | -
Malate dehydrogenase (menaquinone 8 as acceptor) | L-Malate + Menaquinone 8 → Oxaloacetate + Menaquinol 8 | cytosol | 1.1.99.16 | peg.2142 | -
Hydrogenase (menaquinone8: 2 protons) | 2 H+ [cytosol] + H2 [cytosol] + Menaquinone 8 [cytosol] → 2 H+ [extracellular] + Menaquinol 8 [cytosol] | several | 1.18.99.1 | peg.2888 | -
L-Lactate dehydrogenase (menaquinone) | L-Lactate + Menaquinone 8 → Pyruvate + Menaquinol 8 | cytosol | 1.1.2.3 | peg.3522 | -
Glycolate oxidase | Glycolate + Menaquinone 8 → Glyoxalate + Menaquinol 8 | cytosol | - | peg.2868 and peg.2869 and peg.2870 | -
Glycolate oxidase | Glycolate + Ubiquinone-8 ⇌ Glyoxalate + Ubiquinol-8 | cytosol | - | peg.2868 and peg.2869 and peg.2870 | -
Glyoxylate carboxy-lyase (dimerizing) | 2 Glyoxalate + H+ → CO2 + Tartronate semialdehyde | cytosol | 4.1.1.47 | peg.491 | -
(R)-Glycerate:NADP+ oxidoreductase | NADP + Glycerate ⇌ NADPH + H+ + Tartronate semialdehyde | cytosol | 1.1.1.60 | (peg.3007) or (peg.493) | -
Hydroxypyruvate ketol-isomerase | Hydroxypyruvate ⇌ Tartronate semialdehyde | cytosol | 5.3.1.22 | (peg.2642) or (peg.492) | -
glyoxylate transport in via proton symport | Glyoxalate [extracellular] + H+ [extracellular] ⇌ Glyoxalate [cytosol] + H+ [cytosol] | several | - | BIOLOG GAP FILLING | -
glycerol-3-phosphate dehydrogenase (menaquinone-8) | Glycerol-3-phosphate + Menaquinone 8 → Glycerone-phosphate + Menaquinol 8 | cytosol | 1.1.99.5 | (peg.2174 and peg.2175 and peg.2176) or (peg.3701) | -
dihydroorotic acid (menaquinone-8) | S-Dihydroorotate + Menaquinone 8 → Orotate + Menaquinol 8 | cytosol | 1.3.3.1 | peg.911 | -
Orotidine-5'-phosphate:pyrophosphate phosphoribosyltransferase | PRPP + Orotate → PPi + Orotidylic acid | cytosol | 2.4.2.10 | peg.3485 | -
Orotidine-5'-phosphate carboxy-lyase | H+ + Orotidylic acid → CO2 + UMP | cytosol | 4.1.1.23 | peg.1243 | -
Glycolate oxidase | Glycolate + 2-Demethylmenaquinone 8 → Glyoxalate + 2-Demethylmenaquinol 8 | cytosol | - | peg.2868 and peg.2869 and peg.2870 | -